One subsystem of AGORA2 Enterococcus faecium E2883, a genome-scale metabolic model of Enterococcus faecium E2883, version 2.01: 10 reactions and 11 genes.

reaction | equation | compartment | EC | gene rule | PMID
L-arabinitol:NADP oxidoreductase | L-arabinitol + Nicotinamide adenine dinucleotide phosphate <-> L-arabinose + proton + Nicotinamide adenine dinucleotide phosphate - reduced | cytosol | 1.1.1.21 | OKK_RS09450 | -
L-arabinose isomerase | L-arabinose <-> L-Ribulose | cytosol | 5.3.1.4 | OKK_RS15485 | -
glucuronate isomerase (D-glucuronate) | D-glucuronate <-> D-Fructuronate | cytosol | 5.3.1.12 | OKK_RS14725 | -
Mannonate oxidoreductase | D-Mannonate + Nicotinamide adenine dinucleotide <-> D-Fructuronate + proton + Nicotinamide adenine dinucleotide - reduced | cytosol | 1.1.1.57 | OKK_RS11230 | -
glucuronate isomerase (D-galacturonate) | D-Galacturonate <-> D-Tagaturonate | cytosol | 5.3.1.12 | OKK_RS14725 | -
tagaturonate reductase | D-Altronate + Nicotinamide adenine dinucleotide <-> proton + Nicotinamide adenine dinucleotide - reduced + D-Tagaturonate | cytosol | 1.1.1.58 | OKK_RS14735 | -
D-mannonate hydrolyase | D-Mannonate -> 2-Dehydro-3-deoxy-D-gluconate + Water | cytosol | 4.2.1.8 | OKK_RS11460 or OKK_RS11225 | -
L-ribulose-5-phosphate 3-epimerase | L-Ribulose 5-phosphate <-> L-Xylulose 5-phosphate | cytosol | 5.1.3.22, 5.-.-.- | 1138922.3.2650_38.peg | -
L-ribulose-phosphate 4-epimerase | L-Ribulose 5-phosphate <-> D-xylulose 5-phosphate(2-) | cytosol | 5.1.3.4 | OKK_RS09210 or OKK_RS15480 | -
UDPglucoseNAD+ oxidoreductase | Water + 2 Nicotinamide adenine dinucleotide + UDPglucose <-> 3 proton + 2 Nicotinamide adenine dinucleotide - reduced + UDP-D-glucuronate | cytosol | 1.1.1.22 | OKK_RS19295 | -

Genes: OKK_RS09450, OKK_RS15485, OKK_RS14725, OKK_RS11230, OKK_RS11460, OKK_RS11225, 1138922.3.2650_38.peg, OKK_RS09210, OKK_RS15480, OKK_RS14735, OKK_RS19295

Subsystem: Pentose and glucuronate interconversions